One subsystem of Scybalousia_sp900543675_corn_gapFilled_adapted (ParkinsonLab/Chicken_microbiome), a genome-scale metabolic model of an organism or community that the file does not name: 11 reactions and 1 gene.
The model file names no subsystems; reactions are grouped by the subsystem or pathway that their identifiers have in BiGG, VMH, KEGG or MetaCyc, so a group may be only a fragment of its pathway.

1. Adenosine:phosphate alpha-D-ribosyltransferase, EC 2.4.2.1
   Phosphate + Adenosine <=> Ribose 1-phosphate + Adenine  (cytosol)
   Genes: k141_189_1738_2427

2. Deoxyadenosine:orthophosphate ribosyltransferase, EC 2.4.2.1
   Phosphate + Deoxyadenosine <=> Adenine + deoxyribose-1-phosphate  (cytosol)
   Genes: k141_189_1738_2427

3. Deoxyguanosine:orthophosphate ribosyltransferase, EC 2.4.2.1
   Phosphate + Deoxyguanosine <=> Guanine + deoxyribose-1-phosphate  (cytosol)
   Genes: k141_189_1738_2427

4. guanosine:phosphate alpha-D-ribosyltransferase, EC 2.4.2.1
   Phosphate + Guanosine <=> Ribose 1-phosphate + Guanine  (cytosol)
   Genes: k141_189_1738_2427

5. inosine:phosphate alpha-D-ribosyltransferase, EC 2.4.2.1
   Phosphate + Inosine <=> Ribose 1-phosphate + HYXN  (cytosol)
   Genes: k141_189_1738_2427

6. Deoxyinosine:orthophosphate ribosyltransferase, EC 2.4.2.1
   Phosphate + Deoxyinosine <=> HYXN + deoxyribose-1-phosphate  (cytosol)
   Genes: k141_189_1738_2427

7. deoxyuridine:orthophosphate 2-deoxy-D-ribosyltransferase, EC 2.4.2.1
   Phosphate + Deoxyuridine <=> Uracil + deoxyribose-1-phosphate  (cytosol)
   Genes: k141_189_1738_2427

8. purine-nucleoside:phosphate ribosyltransferase, EC 2.4.2.1
   Phosphate + Nebularine <=> Ribose 1-phosphate + Purine  (cytosol)
   Genes: k141_189_1738_2427

9. N-Ribosylnicotinamide:orthophosphate ribosyltransferase, EC 2.4.2.1
   Phosphate + N-Ribosylnicotinamide => H+ + Ribose 1-phosphate + Nicotinamide  (cytosol)
   Genes: k141_189_1738_2427

10. Nicotinate D-ribonucleoside:orthophosphate ribosyltransferase, EC 2.4.2.1
   Phosphate + Nicotinate D-ribonucleoside => H+ + Ribose 1-phosphate + Niacin  (cytosol)
   Genes: k141_189_1738_2427

11. Xanthosine:orthophosphate ribosyltransferase, EC 2.4.2.1
   Phosphate + Xanthosine => Ribose 1-phosphate + XAN  (cytosol)
   Genes: k141_189_1738_2427

Subsystem: inosine 5'-phosphate degradation